One subsystem of Arabidopsis (sysbiolux/ISB705MetabolicNetworkModeling), a genome-scale metabolic model of Arabidopsis thaliana: 22 reactions and 27 genes.
The model file names no subsystems; reactions are grouped by the subsystem or pathway that their identifiers have in BiGG, VMH, KEGG or MetaCyc, so a group may be only a fragment of its pathway.

- Glyoxylate + L-Alanine ⇌ Glycine_x + Pyruvate_p. alanine--glyoxylate aminotransferase, putative / beta-alanine-pyruvate aminotransferase, putative / AGT, putative, encoded by AGT2.
- 2-Oxoglutarate_x + L-Alanine ⇌ L-Glutamate_x + Pyruvate_p. alanine aminotransferase, putative, encoded by AOAT2.
- H2O_x + L-Glutamate_x + NAD+_x → 2-Oxoglutarate_x + H+_x + NADH_x + NH3_p. glutamate dehydrogenase, putative, encoded by GDH3 or GDH2 or GDH1.
- 2-Oxoglutarate_x + H+_x + L-Glutamine_p + NADPH → 2 L-Glutamate_x + NADP+. glutamate synthase [NADH], chloroplast, putative, encoded by GLT1. Closed in the default model.
- H2O_x + L-Glutamate_x + NAD+_x → 2-Oxoglutarate_x + H+_x + NADH_x + NH3_p. glutamate dehydrogenase, putative, mitochondrial, encoded by AT1G51720.
- 2-Oxoglutarate_x + L-Alanine ⇌ L-Glutamate_x + Pyruvate_p. alanine aminotransferase, putative, encoded by AOAT2.
- ATP_x + L-Glutamate_x + NH3_p ⇌ ADP_p + L-Glutamine_p + Orthophosphate_p. glutamine synthetase, putative, cytosolic, encoded by GLN1;5 or GLN1.3 or GS2 or GSR 1.
- 2 ATP_x + CO2 + H2O_x + NH3_p ⇌ 2 ADP_p + Carbamoyl phosphate + Orthophosphate_p. Carbon-dioxide:ammonia ligase, encoded by CARB.
- ATP_x + H2O_x + L-Aspartate + L-Glutamine_p → AMP_x + L-Asparagine + L-Glutamate_x + Pyrophosphate_x. asparagine synthetase 1 [glutamine-hydrolyzing] / glutamine-dependent asparagine synthetase 1 (ASN1), encoded by ASN1 or ASN3 or ASN2.
- ATP_x + L-Aspartate + L-Citrulline_p ⇌ AMP_x + N-(L-Arginino)succinate + Pyrophosphate_x. arginosuccinate synthase family, encoded by AT4G24830.
- N-(L-Arginino)succinate ⇌ Fumarate + L-Arginine. argininosuccinate lyase (AtArgH), encoded by AT5G10920.
- H2O_x + L-Asparagine → L-Aspartate + NH3_p. asparaginase, no gene assigned.
- 2-Oxoglutarate_x + L-Aspartate ⇌ L-Glutamate_x + Oxaloacetate_x. aspartate aminotransferase, cytoplasmic isozyme 2 / transaminase A (ASP4), encoded by ASP4 or ASP1 or ASP5 or ASP3 or ASP2.
- ATP_x + L-Glutamate_x + NH3_p → ADP_p + L-Glutamine_p + Orthophosphate_p. glutamate-ammonia ligase (EC 6.3.1.2) precursor, chloroplast (clone lambdaAtgsl1) (pir||S18600); chloroplast and mitochondrial, encoded by GLN1;5 or GLN1.3 or GS2 or GSR 1.
- D-Fructose 6-phosphate + L-Glutamine_p ⇌ D-Glucosamine 6-phosphate + L-Glutamate_x. glucosamine--fructose-6-phosphate aminotransferase [isomerizing], putative / hexosephosphate aminotransferase, putative / glucosamine-6-phosphate synthase, putative / D-fructose-6-phosphate amidotransferase, putative / GLCN6P synthase, putative, no gene assigned.
- ATP_x + L-Glutamate_x + NH3_p → ADP_p + L-Glutamine_p + Orthophosphate_p. glutamate-ammonia ligase (EC 6.3.1.2) precursor, chloroplast (clone lambdaAtgsl1) (pir||S18600); chloroplast and mitochondrial, encoded by GLN1;5 or GLN1.3 or GS2 or GSR 1.
- 2-Oxoglutarate_x + H+_x + L-Glutamine_p + NADH_x → 2 L-Glutamate_x + NAD+_x. glutamate synthase, NADH-dependent glutamate synthase, located in plastid, encoded by GLT1. Closed in the default model.
- L-Glutamate_x → 4-Aminobutanoate + CO2. glutamate decarboxylase 2 (GAD 2), encoded by GAD3 or ADC1 or GAD5 or ADC2 or GAD.
- 2-Oxoglutarate_x + L-Aspartate ⇌ L-Glutamate_x + Oxaloacetate_x. aspartate aminotransferase, mitochondrial / transaminase A (ASP1), encoded by ASP4 or ASP1 or ASP5 or ASP3 or ASP2.
- 2-Oxoglutarate_x + L-Aspartate ⇌ L-Glutamate_x + Oxaloacetate_x. aspartate aminotransferase, chloroplast (transaminase A/Asp3), encoded by ASP4 or ASP1 or ASP5 or ASP3 or ASP2.
- H2O_x + NAD+_x + Succinate semialdehyde ⇌ H+_x + NADH_x + Succinate_x. succinate-semialdehyde dehydrogenase (SSADH1), no gene assigned.
- 2 ATP_x + CO2 + H2O_x + NH3_p → 2 ADP_p + Carbamoyl phosphate + Orthophosphate_p. Carbon-dioxide:ammonia ligase, encoded by CARB. Closed in the default model.

Genes: GLT1, GDH3, GDH2, GDH1, AT1G51720, GLN1;5, GLN1.3, GS2, GSR 1, AOAT2, GAD3, ADC1, GAD5, ADC2, GAD, ASP4, ASP1, ASP5, ASP3, ASP2, AGT2, ASN1, ASN3, ASN2, AT5G10920, AT4G24830, CARB

Subsystem: Alanine, aspartate and glutamate metabolism